trehalose biosynthesis III in Hyphomicrobium nitrativorans
Subsystem of Hyphomicrobium-nitrativorans (paromita98/RECONSTRUCTION-OF-GENOME-SCALE-METABOLIC-MODEL), a genome-scale metabolic model of Hyphomicrobium nitrativorans. It holds 6 reactions.

1. Trehalose-6-phosphate phosphohydrolase (rxn02004_c0), EC 3.1.3.12
   H2O + Trehalose 6-phosphate → TRHL + Phosphate  (cytosol)

2. 6-O-mycolyl-trehalose-6-phosphatase (rxn26560_c0), EC 3.1.3.12
   H2O + 6-O-mycolyl-trehalose-6-phosphate-c0 → Phosphate + alpha,alpha'-Trehalose 6-mycolate  (cytosol)

3. 6-O-cis-methoxy-mycolyl-trehalose-6-phosphatase (rxn26561_c0), EC 3.1.3.12
   H2O + 6-O-cis-methoxy-mycolyl-trehalose 6-phosphate → Phosphate + trehalose-cis-methoxy-mono-mycolate  (cytosol)

4. 6-O-trans-methoxy-mycolyl-trehalose-6-phosphatase (rxn26562_c0), EC 3.1.3.12
   H2O + 6-O-trans-methoxy-mycolyl-trehalose 6-phosphate → Phosphate + trehalose-trans-methoxy-mono-mycolate  (cytosol)

5. 6-O-cis-keto-mycolyl-trehalose-6-phosphatase (rxn26563_c0), EC 3.1.3.12
   H2O + 6-O-cis-keto-mycolyl-trehalose 6-phosphate → Phosphate + trehalose-cis-keto-mono-mycolate  (cytosol)

6. 6-O-trans-keto-mycolyl-trehalose-6-phosphatase (rxn26564_c0), EC 3.1.3.12
   H2O + 6-O-trans-keto-mycolyl-trehalose 6-phosphate → Phosphate + trehalose-trans-keto-mono-mycolate  (cytosol)